Organism: Saccharomyces cerevisiae S288C
Source: YMDB

Reactions of these enzymes among the pathway's metabolites
1. PA(16:0/16:1(9Z)) + Hydrogen Ion + Cytidine triphosphate => Pyrophosphate + CDP-DG(16:0/16:1(9Z)); enzyme: Phosphatidate cytidylyltransferase (CDS1), Phosphatidate cytidylyltransferase, mitochondrial (TAM41)
2. CDP-DG(16:0/16:1(9Z)) + Glycerol 3-phosphate => PGP(16:0/16:1(9Z)) + Hydrogen Ion + Cytidine monophosphate; enzyme: CDP-diacylglycerol--glycerol-3-phosphate 3-phosphatidyltransferase (PGS1)
3. PGP(16:0/16:1(9Z)) + Water => Phosphate + PG(16:0/16:1(9Z)); enzyme: Phosphatidylglycerophosphatase GEP4, mitochondrial (GEP4)
4. PG(16:0/16:1(9Z)) + CDP-DG(18:0/20:0) => Cytidine monophosphate + Hydrogen Ion + CL(16:0/16:1(9Z)/18:0/20:0); enzyme: Cardiolipin synthase (CRD1)
5. CL(16:0/16:1(9Z)/18:0/20:0) => 1-MLCL(0:0/16:0/16:0/16:0); enzyme: Cld1p (N1P9W4)
6. 2-MLCL(16:0/16:0/16:0/0:0) => CL(16:0/16:1(9Z)/18:0/20:0); enzyme: Taz1p (N1NWI7)

Proteins
Probable 1-acyl-sn-glycerol-3-phosphate acyltransferase (SLC1, YDL052C, P33333); Glycerol-3-phosphate O-acyltransferase 1 (GPT1, YBL011W, P32784); Glycerol-3-phosphate O-acyltransferase 2 (GPT2, YKR067W, P36148); Lysophospholipid acyltransferase (ALE1, YOR175C, Q08548); CDP-diacylglycerol--glycerol-3-phosphate 3-phosphatidyltransferase (PGS1, YCL004W, P25578); Phosphatidate cytidylyltransferase (CDS1, YBR029C, P38221); Cardiolipin synthase (CRD1, YDL142C, Q07560); Lipase 5 (TGL5, YOR081C, Q12043); Lipase 4 (TGL4, YKR089C, P36165); Phosphatidylglycerophosphatase GEP4, mitochondrial (GEP4, YHR100C, P38812); Taz1p (N1NWI7); Cld1p (N1P9W4); Mitochondrial distribution and morphology protein 35 (MDM35, YKL053C-A, O60200); Mitochondrial distribution and morphology protein 10 (MDM10, YAL010C, P18409); Maintenance of mitochondrial morphology protein 1 (MMM1, YLL006W, P41800); Mitochondrial distribution and morphology protein 34 (MDM34, YGL219C, P53083); Phosphatidate cytidylyltransferase, mitochondrial (TAM41, YGR046W, P53230); Protein UPS1, mitochondrial (UPS1, YLR193C, Q05776); Lysophosphatidic acid:oleoyl-CoA acyltransferase 1 (LOA1, YPR139C, Q06508); Mitochondrial distribution and morphology protein 12 (MDM12, YOL009C, Q92328)

Metabolites
Coenzyme A; Glycerol 3-phosphate; Pyrophosphate; LPA(16:0/0:0); Cytidine triphosphate; Palmityl-CoA; Dihydroxyacetone phosphate; Cytidine monophosphate; NADPH; NADP; hexadec-2-enoyl-CoA; palmitoyl-CoA; hydron; water; phosphate; PA(16:0/16:1(9Z)); PG(16:0/16:1(9Z)); CL(16:0/16:1(9Z)/18:0/20:0); 1-MLCL(0:0/16:0/16:0/16:0); 2-MLCL(16:0/16:0/16:0/0:0); CDP-DG(16:0/16:1(9Z)); CDP-DG(18:0/20:0); PGP(16:0/16:1(9Z)); Glycerone phosphate

Pathway: Cardiolipin Biosynthesis CL(16:0/16:1(9Z)/18:0/20:0) (PW012555)